A KEGG organism pathway
Organism: Sulfobacillus acidophilus DSM 10332 (Prokaryotes > Bacteria > Clostridia > Sulfobacillus)
Genes are placed on KEGG's reference pathway by orthology. The organism may not use every step.

## Genes
- Sulac_0248: cell wall hydrolase/autolysin [K01448; EC 3.5.1.28]
- Sulac_0338: cell wall hydrolase/autolysin [K01448; EC 3.5.1.28]
- Sulac_3498: ErfK/YbiS/YcfS/YnhG family protein [K19236]
- Sulac_2869: HtrA2 peptidase [K04771; EC 3.4.21.107]
- Sulac_3490: HtrA2 peptidase [K04771; EC 3.4.21.107]

This pathway is Cationic antimicrobial peptide (CAMP) resistance - Sulfobacillus acidophilus DSM 10332.
KEGG pathway sap01503
Class: Human Diseases > Drug resistance: antimicrobial
